One subsystem of SRR9219826.asm1 (Gibbons-Lab/2021_microbiome_course_data), a genome-scale metabolic model of an organism or community that the file does not name: 92 reactions and 43 genes.
The model file names no subsystems; reactions are grouped by the subsystem or pathway that their identifiers have in BiGG, VMH, KEGG or MetaCyc, so a group may be only a fragment of its pathway.

1. 3'-nucleotidase (UMP) (periplasm), EC 3.1.3.6
   3 UMP + H2O → Phosphate + Uridine  (periplasm)
   Genes: k141_44_18
   Rhea 27890, 27891; KEGG R01877; MetaNetX MNXR94932

2. 3'-nucleotidase (CMP) (periplasm), EC 3.1.3.6
   3 CMP + H2O → Cytidine + Phosphate  (periplasm)
   Genes: k141_44_18
   Rhea 27894, 27895; KEGG R02370; MetaNetX MNXR94934

3. 3'-nucleotidase (AMP) (periplasm), EC 3.1.3.6
   3 AMP + H2O → Adenosine + Phosphate  (periplasm)
   Genes: k141_44_18
   Rhea 27898, 27899; KEGG R01562; MetaNetX MNXR94935

4. 3'-nucleotidase (GMP) (periplasm), EC 3.1.3.6
   Guanosine 3 phosphate + H2O → Guanosine + Phosphate  (periplasm)
   Genes: k141_44_18
   Rhea 27862, 27863; KEGG R02148; MetaNetX MNXR94936

5. Adenylate kinase, EC 2.7.4.3
   AMP + ATP ⇌ 2 ADP  (cytosol)
   Genes: k141_55_193
   Rhea 12973, 12974; KEGG R00127; MetaNetX MNXR95450

6. Adentylate kinase (GTP), EC 2.7.4.10, 2.7.4.4
   AMP + GTP ⇌ ADP + GDP  (cytosol)
   Genes: k141_39_288 or k141_55_193
   Rhea 29863, 29864; MetaNetX MNXR95452

7. Adenylate cyclase, EC 4.6.1.1
   ATP → CAMP + Diphosphate  (cytosol)
   Genes: k141_55_223
   Rhea 15389, 15390; KEGG R00089; MetaNetX MNXR95444

8. 3',5'-cyclic-nucleotide phosphodiesterase, EC 3.1.4.17, 3.1.4.53
   CAMP + H2O → AMP + H+  (cytosol)
   Genes: k141_55_256
   Rhea 25277, 25278; KEGG R00191; MetaNetX MNXR95886

9. Adenosine kinase, EC 2.7.1.20, 2.7.1.74
   Adenosine + ATP → ADP + AMP + H+  (cytosol)
   Genes: k141_55_193
   Rhea 20824, 20825; KEGG R00185; MetaNetX MNXR95456

10. Ap4A synthetase, EC 2.7.7
   2 ATP + H+ → P1,P4-Bis(5'-adenosyl) tetraphosphate + Diphosphate  (cytosol)
   Genes: k141_55_231
   Rhea 34935, 34936; MetaNetX MNXR95858

11. Ap4A hydrolase, EC 3.6.1.41
   P1,P4-Bis(5'-adenosyl) tetraphosphate + H2O → 2 ADP + 2 H+  (cytosol)
   Rhea 24252, 24253; KEGG R00125; MetaNetX MNXR95856

12. ATP amine hydrolysis (spontaneous), EC 3.5.4.17, 3.5.4.18
   ATP + H2O + H+ → ITP + Ammonium  (cytosol)
   Genes: none (spontaneous)
   Rhea 13037, 13038; KEGG R00088; MetaNetX MNXR96130

13. Adentylate kinase (ITP)
   AMP + ITP ⇌ ADP + IDP  (cytosol)
   Genes: k141_55_193
   Rhea 29867, 29868; MetaNetX MNXR95453

14. Nucleoside triphosphate pyrophosphorylase (itp), EC 3.6.1.-, 3.6.1.8, 3.6.1.9
   H2O + ITP → H+ + IMP + Diphosphate  (cytosol)
   Genes: k141_38_22 or k141_55_72
   Rhea 29399, 29400; KEGG R00720; MetaNetX MNXR102056

15. Cytosine deaminase, EC 3.5.4.1
   Cytosine + H2O + H+ → Ammonium + Uracil  (cytosol)
   Genes: k141_39_251
   Rhea 20605, 20606; KEGG R00974; MetaNetX MNXR96927

16. Dihydrouracil dehydrogenase (NAD), EC 1.3.1.1
   5,6-dihydrouracil + NAD+ ⇌ H+ + NADH + Uracil  (cytosol)
   Genes: k141_48_70
   Rhea 20189, 20190; KEGG R00977; MetaNetX MNXR97816

17. Uracil phosphoribosyltransferase, EC 2.4.2.9
   5-Phospho-alpha-D-ribose 1-diphosphate + Uracil → Diphosphate + UMP  (cytosol)
   Genes: k141_45_52
   Rhea 13017, 13018; KEGG R00966; MetaNetX MNXR105142

18. 5'-nucleotidase (UMP), EC 3.1.3.5
   H2O + UMP → Phosphate + Uridine  (cytosol)
   Genes: k141_39_282
   Rhea 29359, 29360; KEGG R00963; MetaNetX MNXR102032

19. UMP kinase, EC 2.7.4.14, 2.7.4.22, 2.7.4.4
   ATP + UMP ⇌ ADP + UDP  (cytosol)
   Genes: k141_38_67 or k141_38_99 or (k141_38_67 and k141_38_99)
   Rhea 24400, 24401; KEGG R00158; MetaNetX MNXR105118

20. Cytidylate kinase (CMP), EC 2.7.4.14, 2.7.4.25
   ATP + CMP ⇌ ADP + CDP  (cytosol)
   Genes: k141_38_67
   Rhea 11600, 11601; KEGG R00512; MetaNetX MNXR97047

21. Nucleoside-diphosphate kinase (ATP:CDP), EC 2.7.4.6
   ATP + CDP ⇌ ADP + CTP  (cytosol)
   Genes: k141_55_193
   Rhea 25237, 25238; KEGG R00570; MetaNetX MNXR101936

22. Nucleoside-triphosphatase (CTP), EC 3.6.1.15, 3.6.1.5
   CTP + H2O → CDP + H+ + Phosphate  (cytosol)
   Genes: k141_55_73
   Rhea 29387, 29388; KEGG R00569; MetaNetX MNXR102045

23. Pyruvate kinase(4), EC 2.7.1.40
   CDP + H+ + Phosphoenolpyruvate → CTP + Pyruvate  (cytosol)
   Genes: k141_39_132
   KEGG R00572; MetaNetX MNXR103373

24. Nucleoside triphosphate pyrophosphorylase (ctp), EC 3.6.1.65, 3.6.1.8, 3.6.1.9
   CTP + H2O → CMP + H+ + Diphosphate  (cytosol)
   Genes: k141_38_22
   Rhea 27762, 27763; KEGG R00515; MetaNetX MNXR102053

25. Ribonucleoside triphosphate reductase  CTP, EC 1.17.4.2
   CTP + Reduced thioredoxin → DCTP + H2O + Oxidized thioredoxin  (cytosol)
   Genes: k141_17_41 or k141_32_17 or (k141_32_17 and k141_32_18)
   KEGG R02022; MetaNetX MNXR104076

26. DCTP deaminase, EC 3.5.4.13
   DCTP + H2O + H+ → DUTP + Ammonium  (cytosol)
   Genes: k141_34_14
   Rhea 22680, 22681; KEGG R02325; MetaNetX MNXR97201

27. DUTP diphosphatase, EC 3.6.1.-, 3.6.1.23, 3.6.1.9
   DUTP + H2O → DUMP + H+ + Diphosphate  (cytosol)
   Genes: k141_20_119 or k141_20_37 or k141_38_22 or k141_55_72
   Rhea 10248, 10249; KEGG R02100; MetaNetX MNXR97822

28. 5'-nucleotidase (dUMP), EC 3.1.3.5, 3.1.3.89
   DUMP + H2O → Deoxyuridine + Phosphate  (cytosol)
   Genes: k141_39_282
   Rhea 29355, 29356; KEGG R02102; MetaNetX MNXR102028

29. Deoxyuridine kinase (ATP:Deoxyuridine), EC 2.7.1.145, 2.7.1.21
   ATP + Deoxyuridine → ADP + DUMP + H+  (cytosol)
   Rhea 28206, 28207; KEGG R02099; MetaNetX MNXR97817

30. Thymidylate synthase, EC 2.1.1.45
   DUMP + 5,10-Methylenetetrahydrofolate → 7,8-Dihydrofolate + DTMP  (cytosol)
   Genes: k141_55_243
   Rhea 12104, 12105; KEGG R02101; MetaNetX MNXR104889

31. DTMP kinase, EC 2.7.4.12, 2.7.4.13, 2.7.4.9
   ATP + DTMP ⇌ ADP + DTDP  (cytosol)
   Genes: k141_55_4
   Rhea 13517, 13518; KEGG R02094; MetaNetX MNXR97804

32. Nucleoside-diphosphate kinase (ATP:dTDP), EC 2.7.4.6
   ATP + DTDP ⇌ ADP + DTTP  (cytosol)
   Genes: k141_55_193
   Rhea 27682, 27683; KEGG R02093; MetaNetX MNXR101937

33. Nucleoside triphosphate pyrophosphorylase (dttp), EC 3.6.1.19, 3.6.1.9
   DTTP + H2O → DTMP + H+ + Diphosphate  (cytosol)
   Genes: k141_20_119 or k141_38_22
   Rhea 28534, 28535; KEGG R11323; MetaNetX MNXR97809

34. 5'-nucleotidase (dTMP), EC 3.1.3.35, 3.1.3.5, 3.1.3.89
   DTMP + H2O → Phosphate + Thymidine  (cytosol)
   Genes: k141_39_282
   Rhea 11080, 11081; KEGG R01569; MetaNetX MNXR102035

35. Thymidine kinase (ATP:thymidine), EC 2.7.1.145, 2.7.1.21
   ATP + Thymidine → ADP + DTMP + H+  (cytosol)
   Genes: k141_55_4
   Rhea 19129, 19130; KEGG R01567; MetaNetX MNXR104885

36. Uridylate kinase (dUMP), EC 2.7.4.13, 2.7.4.4, 2.7.4.9
   ATP + DUMP ⇌ ADP + DUDP  (cytosol)
   Genes: k141_38_67 or k141_38_99 or k141_55_4
   Rhea 30655, 30656; KEGG R02098; MetaNetX MNXR105160

37. Nucleoside-diphosphate kinase (ATP:dUDP), EC 2.7.4.6
   ATP + DUDP ⇌ ADP + DUTP  (cytosol)
   Genes: k141_55_193
   Rhea 28582, 28583; KEGG R02331; MetaNetX MNXR101938

38. Nucleoside-diphosphate kinase (ATP:dCDP), EC 2.7.4.6
   ATP + DCDP ⇌ ADP + DCTP  (cytosol)
   Genes: k141_55_193
   Rhea 27678, 27679; KEGG R02326; MetaNetX MNXR101939

39. Nucleoside triphosphate pyrophosphorylase (dctp), EC 3.6.1.12, 3.6.1.65, 3.6.1.9
   DCTP + H2O → DCMP + H+ + Diphosphate  (cytosol)
   Genes: k141_20_119 or k141_38_22
   Rhea 22636, 22637; KEGG R01668; MetaNetX MNXR97203

40. Cytidylate kinase (dCMP), EC 2.7.4.13, 2.7.4.14, 2.7.4.25
   ATP + DCMP ⇌ ADP + DCDP  (cytosol)
   Genes: k141_38_67
   Rhea 25094, 25095; KEGG R01665; MetaNetX MNXR97053

41. Ribonucleoside-triphosphate reductase (CTP) (flavodoxin)
   CTP + Flavodoxin (reduced) - obsolete → DCTP + Flavodoxin (oxidized) - obsolete + H2O  (cytosol)
   Genes: k141_32_17 or (k141_32_17 and k141_32_18)
   MetaNetX MNXR104077

42. Ribonucleoside-diphosphate reductase (CDP), EC 1.17.4.1
   CDP + Reduced thioredoxin → DCDP + H2O + Oxidized thioredoxin  (cytosol)
   Genes: k141_17_41 or k141_39_70 or (k141_39_68 and k141_39_70)
   KEGG R02024; MetaNetX MNXR104064

43. Ribonucleoside-diphosphate reductase (CDP) (glutaredoxin)
   CDP + Glutaredoxin (reduced) → DCDP + Glutaredoxin (oxidized) + H2O  (cytosol)
   Genes: k141_39_68 and k141_39_70
   MetaNetX MNXR104065

44. Diguanylate cyclase
   2 GTP → Cyclic diguanosine monophosphate + 2 Diphosphate  (cytosol)
   Genes: k141_31_43 or k141_39_229 or k141_39_235 or k141_55_122 or k141_55_256
   MetaNetX MNXR97353

45. GTP diphosphohydrolase, EC 3.6.1.5
   GTP + 2 H2O → GMP + 2 H+ + 2 Phosphate  (cytosol)
   Genes: k141_20_36
   MetaNetX MNXR100458

46. Guanylate kinase (GMP:ATP), EC 2.7.4.8
   ATP + GMP ⇌ ADP + GDP  (cytosol)
   Genes: k141_39_288
   Rhea 20780, 20781; KEGG R00332; MetaNetX MNXR100144

47. GTP amine hydrolysis (spontaneous)
   GTP + H2O + H+ → Ammonium + XTP  (cytosol)
   Genes: none (spontaneous)
   MetaNetX MNXR100459

48. Nucleoside triphosphate pyrophosphorylase (xtp), EC 3.6.1.-, 3.6.1.66
   H2O + XTP → H+ + Diphosphate + Xanthosine 5'-phosphate  (cytosol)
   Genes: k141_38_22 or k141_55_72
   Rhea 28610, 28611; KEGG R02720; MetaNetX MNXR102051

49. Guanylate cyclase, EC 4.6.1.1, 4.6.1.2
   GTP → 3',5'-Cyclic GMP + Diphosphate  (cytosol)
   Genes: k141_31_43 or k141_39_235 or k141_55_256
   Rhea 13665, 13666; KEGG R00434; MetaNetX MNXR100463

50. 3',5'-cyclic-nucleotide phosphodiesterase, EC 3.1.4.17, 3.1.4.35
   3',5'-Cyclic GMP + H2O → GMP + H+  (cytosol)
   Genes: k141_31_43 or k141_55_256
   Rhea 16957, 16958; KEGG R01234; MetaNetX MNXR100078

51. Guanine deaminase, EC 3.5.4.3
   Guanine + H2O + H+ → Ammonium + Xanthine  (cytosol)
   Genes: k141_34_11
   Rhea 14665, 14666; KEGG R01676; MetaNetX MNXR100464

52. Xanthine phosphoribosyltransferase, EC 2.4.2.22, 2.4.2.8
   5-Phospho-alpha-D-ribose 1-diphosphate + Xanthine → Diphosphate + Xanthosine 5'-phosphate  (cytosol)
   Genes: k141_39_114 or k141_55_263
   Rhea 10800, 10801; KEGG R02142; MetaNetX MNXR105243

53. Guanine phosphoribosyltransferase, EC 2.4.2.22, 2.4.2.7, 2.4.2.8
   Guanine + 5-Phospho-alpha-D-ribose 1-diphosphate → GMP + Diphosphate  (cytosol)
   Genes: k141_38_75 or k141_55_263
   Rhea 25424, 25425; KEGG R01229; MetaNetX MNXR100409

54. Inosine hydrolase, EC 3.2.2.1, 3.2.2.2, 3.2.2.8
   H2O + Inosine → Hypoxanthine + D-Ribose  (cytosol)
   Genes: k141_39_311 or k141_49_28
   Rhea 16657, 16658; KEGG R01770; MetaNetX MNXR100844

55. Hypoxanthine phosphoribosyltransferase (Hypoxanthine), EC 2.4.2.8
   Hypoxanthine + 5-Phospho-alpha-D-ribose 1-diphosphate → IMP + Diphosphate  (cytosol)
   Genes: k141_55_263
   Rhea 17973, 17974; KEGG R01132; MetaNetX MNXR100752

56. Purine-nucleoside phosphorylase (Inosine), EC 2.4.2.1, 2.4.2.15
   Inosine + Phosphate ⇌ Hypoxanthine + Alpha-D-Ribose 1-phosphate  (cytosol)
   Rhea 27646, 27647; KEGG R01863; MetaNetX MNXR103347

57. Purine-nucleoside phosphorylase (Deoxyinosine), EC 2.4.2.1, 2.4.2.4
   Deoxyinosine + Phosphate ⇌ 2-Deoxy-D-ribose 1-phosphate + Hypoxanthine  (cytosol)
   Rhea 27750, 27751; KEGG R02748; MetaNetX MNXR103348

58. Purine-nucleoside phosphorylase (Adenosine), EC 2.4.2.1
   Adenosine + Phosphate ⇌ Adenine + Alpha-D-Ribose 1-phosphate  (cytosol)
   Genes: k141_55_120
   Rhea 27642, 27643; KEGG R01561; MetaNetX MNXR103343

59. Adenine phosphoribosyltransferase, EC 2.4.2.7, 2.4.2.8
   Adenine + 5-Phospho-alpha-D-ribose 1-diphosphate → AMP + Diphosphate  (cytosol)
   Genes: k141_38_75 or k141_55_263
   Rhea 16609, 16610; KEGG R00190; MetaNetX MNXR95482

60. Linear diguanylate phosphodiesterase
   5-Phosphoguanylyl(3->5)guanosine + H2O → 2 GMP + H+  (cytosol)
   Genes: k141_31_43
   MetaNetX MNXR101036

61. Nucleoside-diphosphate kinase (ATP:GDP), EC 2.7.4.6
   ATP + GDP ⇌ ADP + GTP  (cytosol)
   Genes: k141_55_193
   Rhea 27686, 27687; KEGG R00330; MetaNetX MNXR96119

62. Nucleoside-diphosphate kinase (ATP:UDP), EC 2.7.4.6
   ATP + UDP ⇌ ADP + UTP  (cytosol)
   Genes: k141_55_193
   Rhea 25098, 25099; KEGG R00156; MetaNetX MNXR101935

63. Nucleoside triphosphate pyrophosphorylase (utp), EC 3.6.1.8, 3.6.1.9
   H2O + UTP → H+ + Diphosphate + UMP  (cytosol)
   Genes: k141_38_22 or k141_55_72
   Rhea 29395, 29396; KEGG R00662; MetaNetX MNXR102055

64. Ribonucleoside triphosphate reductase  UTP, EC 1.17.4.2
   Reduced thioredoxin + UTP → DUTP + H2O + Oxidized thioredoxin  (cytosol)
   Genes: k141_17_41 or k141_32_17 or (k141_32_17 and k141_32_18)
   KEGG R02023; MetaNetX MNXR104079

65. Ribonucleoside-triphosphate reductase (UTP) (flavodoxin)
   Flavodoxin (reduced) - obsolete + UTP → DUTP + Flavodoxin (oxidized) - obsolete + H2O  (cytosol)
   Genes: k141_32_17 or (k141_32_17 and k141_32_18)
   MetaNetX MNXR104080

66. Nicotinate-nucleotide adenylyltransferase, EC 2.7.7.1, 2.7.7.18
   ATP + H+ + Nicotinate D-ribonucleotide ⇌ Deamino-NAD+ + Diphosphate  (cytosol)
   Genes: k141_38_107
   Rhea 22860, 22861; KEGG R03005; MetaNetX MNXR101978

67. 5'-nucleotidase (UMP), EC 3.1.3.5
   H2O + UMP → Phosphate + Uridine  (periplasm)
   Genes: k141_44_18
   Rhea 29359, 29360; KEGG R00963; MetaNetX MNXR102032

68. Nucleoside-triphosphatase (GTP), EC 3.6.1.15, 3.6.1.5, 3.6.5.1, 3.6.5.2, 3.6.5.3, 3.6.5.4, 3.6.5.5, 3.6.5.6
   GTP + H2O → GDP + H+ + Phosphate  (cytosol)
   Genes: k141_20_147 or k141_39_295 or k141_55_203 or (k141_39_294 and k141_39_295)
   Rhea 19669, 19670; KEGG R00335; MetaNetX MNXR102043

69. Nucleoside triphosphate pyrophosphorylase (gtp), EC 3.6.1.-, 3.6.1.8, 3.6.1.9
   GTP + H2O → GMP + H+ + Diphosphate  (cytosol)
   Genes: k141_38_22 or k141_39_70 or k141_55_72
   Rhea 29391, 29392; KEGG R00426; MetaNetX MNXR102052

70. Nucleoside triphosphate pyrophosphorylase (atp), EC 3.6.1.8, 3.6.1.9
   ATP + H2O → AMP + H+ + Diphosphate  (cytosol)
   Genes: k141_38_22
   Rhea 14245, 14246; KEGG R00087; MetaNetX MNXR102054

71. Pyruvate kinase(2), EC 2.7.1.40
   H+ + Phosphoenolpyruvate + UDP → Pyruvate + UTP  (cytosol)
   Genes: k141_39_132
   KEGG R00659; MetaNetX MNXR103372

72. Pyruvate kinase(3), EC 2.7.1.40
   GDP + H+ + Phosphoenolpyruvate → GTP + Pyruvate  (cytosol)
   Genes: k141_39_132
   Rhea 30295, 30296; KEGG R00430; MetaNetX MNXR100460

73. Ribonucleoside-diphosphate reductase (ADP), EC 1.17.4.1
   ADP + Reduced thioredoxin → DADP + H2O + Oxidized thioredoxin  (cytosol)
   Genes: k141_17_41 or k141_39_70 or (k141_39_68 and k141_39_70)
   KEGG R02017; MetaNetX MNXR104060

74. Deoxyadenylate kinase, EC 2.7.4.11, 2.7.4.13, 2.7.4.3
   ATP + DAMP ⇌ ADP + DADP  (cytosol)
   Genes: k141_55_193
   Rhea 23100, 23101; KEGG R01547; MetaNetX MNXR96117

75. Nucleoside-diphosphate kinase (ATP:dADP), EC 2.7.4.6
   ATP + DADP ⇌ ADP + DATP  (cytosol)
   Genes: k141_55_193
   Rhea 27674, 27675; KEGG R01137; MetaNetX MNXR101940

76. DATP amine hydrolysis (spontaneous)
   DATP + H2O + H+ → DITP(4-) + Ammonium  (cytosol)
   Genes: none (spontaneous)
   MetaNetX MNXR97174

77. Nucleoside triphosphate pyrophosphorylase (ditp), EC 3.6.1.-, 3.6.1.66
   DITP(4-) + H2O → DIMP C10H12N4O7P + H+ + Diphosphate  (cytosol)
   Genes: k141_38_22 or k141_55_72
   Rhea 28342, 28343; KEGG R03531; MetaNetX MNXR102050

78. 5'-nucleotidase (dIMP)
   DIMP C10H12N4O7P + H2O → Deoxyinosine + Phosphate  (cytosol)
   Rhea 29383, 29384; MetaNetX MNXR102031

79. Nucleoside triphosphate pyrophosphorylase (datp), EC 3.6.1.19, 3.6.1.9
   DATP + H2O → DAMP + H+ + Diphosphate  (cytosol)
   Genes: k141_38_22
   Rhea 28334, 28335; MetaNetX MNXR97173

80. Ribonucleoside-diphosphate reductase (ADP) (glutaredoxin)
   ADP + Glutaredoxin (reduced) → DADP + Glutaredoxin (oxidized) + H2O  (cytosol)
   Genes: k141_39_68 and k141_39_70
   MetaNetX MNXR104061

81. Ribonucleoside-diphosphate reductase (GDP), EC 1.17.4.1
   GDP + Reduced thioredoxin → DGDP + H2O + Oxidized thioredoxin  (cytosol)
   Genes: k141_17_41 or k141_39_70 or (k141_39_68 and k141_39_70)
   KEGG R02019; MetaNetX MNXR104062

82. Deoxyguanylate kinase (dGMP:ATP), EC 2.7.4.12, 2.7.4.13, 2.7.4.8
   ATP + DGMP ⇌ ADP + DGDP  (cytosol)
   Genes: k141_39_288
   Rhea 12697, 12698; KEGG R02090; MetaNetX MNXR97320

83. Nucleoside-diphosphate kinase (ATP:dGDP), EC 2.7.4.6
   ATP + DGDP ⇌ ADP + DGTP  (cytosol)
   Genes: k141_55_193
   Rhea 27690, 27691; KEGG R01857; MetaNetX MNXR96118

84. Nucleoside triphosphate pyrophosphorylase (dgtp), EC 3.6.1.-, 3.6.1.19, 3.6.1.9
   DGTP + H2O → DGMP + H+ + Diphosphate  (cytosol)
   Genes: k141_38_22 or k141_55_72
   Rhea 28362, 28363; KEGG R01855; MetaNetX MNXR102049

85. Ribonucleoside-diphosphate reductase (GDP) (glutaredoxin)
   GDP + Glutaredoxin (reduced) → DGDP + Glutaredoxin (oxidized) + H2O  (cytosol)
   Genes: k141_39_68 and k141_39_70
   MetaNetX MNXR104063

86. Ribonucleoside-diphosphate reductase (UDP), EC 1.17.4.1
   Reduced thioredoxin + UDP → DUDP + H2O + Oxidized thioredoxin  (cytosol)
   Genes: k141_17_41 or k141_38_22 or k141_39_70 or (k141_39_68 and k141_39_70)
   KEGG R02018; MetaNetX MNXR104066

87. Ribonucleoside-diphosphate reductase (UDP) (glutaredoxin)
   Glutaredoxin (reduced) + UDP → DUDP + Glutaredoxin (oxidized) + H2O  (cytosol)
   Genes: k141_39_68 and k141_39_70
   MetaNetX MNXR104067

88. Ribonucleoside triphosphate reductase  ATP, EC 1.17.4.2
   ATP + Reduced thioredoxin → DATP + H2O + Oxidized thioredoxin  (cytosol)
   Genes: k141_17_41 or k141_32_17 or (k141_32_17 and k141_32_18)
   KEGG R02014; MetaNetX MNXR104070

89. Ribonucleoside-triphosphate reductase (ATP) (flavodoxin)
   ATP + Flavodoxin (reduced) - obsolete → DATP + Flavodoxin (oxidized) - obsolete + H2O  (cytosol)
   Genes: k141_32_17 or (k141_32_17 and k141_32_18)
   MetaNetX MNXR104071

90. Ribonucleoside triphosphate reductase  GTP, EC 1.17.4.2
   GTP + Reduced thioredoxin → DGTP + H2O + Oxidized thioredoxin  (cytosol)
   Genes: k141_17_41 or k141_32_17 or (k141_32_17 and k141_32_18)
   KEGG R02020; MetaNetX MNXR104073

91. Ribonucleoside-triphosphate reductase (GTP) (flavodoxin)
   Flavodoxin (reduced) - obsolete + GTP → DGTP + Flavodoxin (oxidized) - obsolete + H2O  (cytosol)
   Genes: k141_32_17 or (k141_32_17 and k141_32_18)
   MetaNetX MNXR104074

92. Xanthosine hydrolase, EC 3.2.2.1
   H2O + Xanthosine → D-Ribose + Xanthine  (cytosol)
   Genes: k141_39_311
   Rhea 27994, 27995; KEGG R02143; MetaNetX MNXR105245

Subsystem: Nucleotide Salvage Pathway